One subsystem of KBase model GCF_000284295.1, a genome-scale metabolic model of Actinoplanes missouriensis 431: 13 reactions and 32 genes.
The model file names no subsystems; reactions are grouped by the subsystem or pathway that their identifiers have in BiGG, VMH, KEGG or MetaCyc, so a group may be only a fragment of its pathway.

reaction | equation | compartment | EC | gene rule | PMID
isocitrate glyoxylate-lyase (succinate-forming) | Isocitrate <-> Succinate + Glyoxalate | cytosol | 4.1.3.1 | AMIS_RS25845 | -
aldehyde dehydrogenase (glyoxylate, NAD) | H2O + NAD + Glyoxalate <-> NADH + 2 H+ + Oxalate | cytosol | - | AMIS_RS10745 and AMIS_RS16150 and AMIS_RS36855 and AMIS_RS04325 and AMIS_RS24675 and AMIS_RS36860 and AMIS_RS11365 and AMIS_RS40510 and AMIS_RS36480 and AMIS_RS28155 and AMIS_RS28140 and AMIS_RS27610 and AMIS_RS35400 | -
4-hydroxy-2-oxoglutarate glyoxylate-lyase (pyruvate-forming) | 4-Hydroxy-2-oxoglutarate <-> Pyruvate + Glyoxalate | cytosol | 4.1.3.16, 4.1.3.42 | AMIS_RS22870 and AMIS_RS32345 | -
(R)-3-Hydroxybutanoyl-CoA:NADP+ oxidoreductase | NADP + (R)-3-Hydroxybutanoyl-CoA <-> NADPH + H+ + Acetoacetyl-CoA | cytosol | 1.1.1.36 | AMIS_RS24915 | -
hydrogen-peroxide:hydrogen-peroxide oxidoreductase | 2 H2O2 -> 2 H2O + O2 | cytosol | 1.11.1.21, 1.11.1.6 | AMIS_RS18650 and AMIS_RS22435 and AMIS_RS23265 | -
tartrate dehydrogenase | NAD + Tartrate <-> NADH + H+ + Oxaloglycolate | cytosol | 1.1.1.93 | AMIS_RS14405 | -
meso-Tartaric acid:NAD+ oxidoreductase | NAD + meso-Tartrate <-> NADH + H+ + Oxaloglycolate | cytosol | 1.1.1.93 | AMIS_RS14405 | -
10-Formyltetrahydrofolate amidohydrolase | H2O + 10-Formyltetrahydrofolate -> Formate + H+ + Tetrahydrofolate | cytosol | 3.5.1.10 | AMIS_RS25405 | -
Formate:NAD+ oxidoreductase | NAD + Formate -> NADH + CO2 | cytosol | 1.17.1.9, 1.2.1.2 | AMIS_RS08850 or (AMIS_RS29110 and AMIS_RS29115) or AMIS_RS29105 or AMIS_RS39820 | -
L-Glutamate:ferredoxin oxidoreductase (transaminating) | 2 L-Glutamate + 2 Oxidizedferredoxin <-> 2-Oxoglutarate + L-Glutamine + 2 H+ + 2 Reducedferredoxin | cytosol | 1.4.7.1 | AMIS_RS23235 | -
2-Phosphoglycolate phosphohydrolase | H2O + 2-Phosphoglycolate -> Phosphate + Glycolate | cytosol | 3.1.3.18 | AMIS_RS33525 and AMIS_RS20925 and AMIS_RS31580 | -
Glycolate:oxygen 2-oxidoreductase | O2 + Glycolate -> H2O2 + Glyoxalate | cytosol | 1.1.3.15 | AMIS_RS25080 | -
glycolaldehyde:NAD+ oxidoreductase | H2O + NAD + Glycolaldehyde -> NADH + 2 H+ + Glycolate | cytosol | 1.2.1.21 | - | -

Subsystem: Glyoxylate and dicarboxylate metabolism